One subsystem of Path2Models BMID000000141005, a genome-scale metabolic model of Pseudoxanthomonas spadix (strain BD-a59): 26 reactions and 30 genes.
The model assigns no subsystems; reactions are grouped by the KEGG pathway of their KEGG reaction, so a group may be only a fragment of its pathway. Arrows are two-way because the pipeline did not curate directions.

1. succinyl-CoA:acetoacetate CoA-transferase, EC 2.8.3.5
   acetoacetate + succinyl-CoA(5-) ⇌ acetoacetyl-CoA(4-) + succinate(2-)  (intracellular)
   Genes: DSC_02555 or DSC_02560
   KEGG R00410

2. Acetyl-CoA:acetyl-CoA C-acetyltransferase, EC 2.3.1.16, 2.3.1.9
   CoA + acetoacetyl-CoA(4-) ⇌ 2 acetyl-CoA(4-)  (intracellular)
   Genes: DSC_02090 or DSC_09720
   KEGG R00238

3. (S)-3-hydroxy-3-methylglutaryl-CoA acetoacetate-lyase (acetyl-CoA-forming), EC 4.1.3.4
   acetoacetate + acetyl-CoA(4-) ⇌ (3S)-3-hydroxy-3-methylglutaryl-CoA(5-)  (intracellular)
   Genes: DSC_02180 or MetaCyc_GH5V_239_MONOMER
   KEGG R01360

4. (S)-3-Hydroxy-3-methylglutaryl-CoA hydro-lyase (trans-3-methylglutaconyl-CoA-forming), EC 4.2.1.18
   H2O + 3-methylglutaconyl-CoA ⇌ (3S)-3-hydroxy-3-methylglutaryl-CoA(5-)  (intracellular)
   Genes: DSC_02190
   KEGG R02085

5. 3-Methylcrotonoyl-CoA:carbon-dioxide ligase (ADP-forming), EC 6.4.1.4
   H(+) + ADP + phosphate + 3-methylglutaconyl-CoA ⇌ ATP + 3-methylbut-2-enoyl-CoA + bicarbonate  (intracellular)
   Genes: DSC_02185 or DSC_02195
   KEGG R04138

6. 3-Hydroxyisopentyl-CoA hydro-lyase, EC 4.2.1.17
   H2O + 3-methylbut-2-enoyl-CoA ⇌ 3-hydroxyisovaleryl-CoA  (intracellular)
   Genes: DSC_11595
   KEGG R04137

7. 3-methylbutanoyl-CoA:(acceptor) 2,3-oxidoreductase, EC 1.3.8.4, 1.3.8.7, 1.3.99.10, 1.3.99.3
   H(+) + isovaleryl-CoA + FAD ⇌ H(+) + FADH2 + 3-methylbut-2-enoyl-CoA  (intracellular)
   Genes: DSC_02200
   KEGG R04095

8. (2S,3S)-3-Hydroxy-2-methylbutanoyl-CoA hydro-liase, EC 4.2.1.17
   H2O + 2-methylbut-2-enoyl-CoA ⇌ (2S,3S)-3-hydroxy-2-methylbutanoyl-CoA(4-)  (intracellular)
   Genes: DSC_11595
   KEGG R04204

9. (2S,3S)-3-hydroxy-2-methylbutanoyl-CoA:NAD+ oxidoreductase, EC 1.1.1.178, 1.1.1.35
   H(+) + NADH(2-) + 2-methylacetoacetyl-CoA(4-) ⇌ (2S,3S)-3-hydroxy-2-methylbutanoyl-CoA(4-) + NAD(+)  (intracellular)
   Genes: DSC_11595
   KEGG R04203

10. enzyme N6-(dihydrolipoyl)lysine:NAD+ oxidoreductase, EC 1.8.1.4
   H(+) + NADH(2-) + Enzyme N6-(lipoyl)lysine ⇌ dihydrolipoylprotein + NAD(+)  (intracellular)
   Genes: DSC_07945 or DSC_14755 or DSC_07950 or DSC_07955 or DSC_02225 or DSC_14760 or DSC_15700 or DSC_15705 or DSC_15715
   KEGG R07618

11. (S)-2-methylbutanoyl-CoA:enzyme N6-(dihydrolipoyl)lysine S-(2-methylbutanoyl)transferase, EC 2.3.1.168
   dihydrolipoylprotein + 2-methylbutanoyl-CoA ⇌ CoA + [Dihydrolipoyllysine-residue (2-methylpropanoyl)transferase] S-(2-methylbutanoyl)dihydrolipoyllysine  (intracellular)
   Genes: DSC_07945 or DSC_14755
   KEGG R03174

12. R07604, EC 1.2.4.4
   H(+) + [Dihydrolipoyllysine-residue (2-methylpropanoyl)transferase] S-(2-methylbutanoyl)dihydrolipoyllysine + Thiamine diphosphate ⇌ 2-Methyl-1-hydroxybutyl-TPP + Enzyme N6-(lipoyl)lysine  (intracellular)
   Genes: DSC_07945 or DSC_14755
   KEGG R07604

13. R07603, EC 1.2.4.4
   2 H(+) + (S)-3-methyl-2-oxovalerate + Thiamine diphosphate ⇌ CO(2) + 2-Methyl-1-hydroxybutyl-TPP  (intracellular)
   Genes: DSC_07945 or DSC_14755
   KEGG R07603

14. (S)-Methylmalonate semialdehyde:NAD+ oxidoreductase (CoA-propanoylating), EC 1.2.1.27
   CoA + NAD(+) + (S)-methylmalonate semialdehyde ⇌ NADH(2-) + CO(2) + propionyl-CoA(4-)  (intracellular)
   Genes: DSC_04595
   KEGG R00935

15. (3R)-beta-leucine:NAD+ oxidoreductase(deaminating), EC 1.4.1.9
   H2O + (3R)-beta-leucine zwitterion + NAD(+) ⇌ H(+) + NADH(2-) + NH4(+) + 3-oxo-4-methylpentanoate  (intracellular)
   Genes: DSC_09715
   KEGG R03960

16. L-leucine:NAD+ oxidoreductase (deaminating), EC 1.4.1.9
   H(+) + NADH(2-) + NH4(+) + 4-methyl-2-oxopentanoate ⇌ L-leucine zwitterion + H2O + NAD(+)  (intracellular)
   Genes: DSC_09715 or DSC_12995 or MetaCyc_GH5V_1764_MONOMER
   KEGG R01088

17. L-Leucine:2-oxoglutarate aminotransferase, EC 2.6.1.42, 2.6.1.6, 2.6.1.67
   4-methyl-2-oxopentanoate + L-glutamate ⇌ L-leucine zwitterion + 2-oxoglutarate  (intracellular)
   Genes: DSC_12995 or DSC_09715 or MetaCyc_GH5V_2438_MONOMER
   KEGG R01090

18. L-Valine:2-oxoglutarate aminotransferase, EC 2.6.1.42, 2.6.1.6
   3-methyl-2-oxobutanoate + L-glutamate ⇌ L-valine zwitterion + 2-oxoglutarate  (intracellular)
   Genes: DSC_12995 or DSC_00160 or DSC_09715 or MetaCyc_GH5V_2438_MONOMER
   KEGG R01214

19. L-Isoleucine:2-oxoglutarate aminotransferase, EC 2.6.1.42, 2.6.1.67
   2-oxoglutarate + L-isoleucine zwitterion ⇌ (S)-3-methyl-2-oxovalerate + L-glutamate  (intracellular)
   Genes: DSC_12995 or DSC_09715 or MetaCyc_GH5V_2438_MONOMER
   KEGG R02199

20. L-Isoleucine:oxygen oxidoreductase (deaminating), EC 1.4.3.2
   H2O + L-isoleucine zwitterion + dioxygen ⇌ NH4(+) + hydrogen peroxide + (S)-3-methyl-2-oxovalerate  (intracellular)
   Genes: DSC_12995
   KEGG R02197

21. L-Valine:NAD+ oxidoreductase(deaminating), EC 1.4.1.23, 1.4.1.9
   H(+) + NADH(2-) + NH4(+) + 3-methyl-2-oxobutanoate ⇌ L-valine zwitterion + H2O + NAD(+)  (intracellular)
   Genes: DSC_09715 or DSC_00160 or DSC_12995
   KEGG R01434

22. 3-Hydroxy-2-methylpropanoate:NAD+ oxidoreductase, EC 1.1.1.31, 1.1.1.35
   3-hydroxy-2-isobutyrate + NAD(+) ⇌ H(+) + NADH(2-) + (S)-methylmalonate semialdehyde  (intracellular)
   Genes: DSC_11595 or MetaCyc_GH5V_729_MONOMER
   KEGG R05066

23. (S)-Methylmalonate semialdehyde:NAD+ oxidoreductase, EC 1.2.1.3
   H2O + NAD(+) + (S)-methylmalonate semialdehyde ⇌ 2 H(+) + NADH(2-) + methylmalonate(2-)  (intracellular)
   Genes: DSC_01640 or DSC_14640
   KEGG R03869

24. L-Alanine:3-oxopropanoate aminotransferase, EC 2.6.1.18
   L-alanine zwitterion + (S)-methylmalonate semialdehyde ⇌ (S)-3-aminoisobutyric acid zwitterion + pyruvate  (intracellular)
   Genes: DSC_07475
   KEGG R04187

25. L-3-amino-isobutanoate:2-oxoglutarate aminotransferase, EC 2.6.1.22
   2-oxoglutarate + (S)-3-aminoisobutyric acid zwitterion ⇌ L-glutamate + (S)-methylmalonate semialdehyde  (intracellular)
   KEGG R04188

26. (S)-3-Hydroxyisobutyryl-CoA hydro-lyase, EC 4.2.1.17
   H2O + methacrylyl-CoA ⇌ (S)-3-hydroxyisobutyryl-CoA  (intracellular)
   Genes: DSC_11595
   KEGG R04224

Subsystem: Valine, leucine and isoleucine degradation